Core_model_1_0_0_alpha (Subasree514/Flux_Simulations): Reactions with no subsystem
Organism: an organism or community that the file does not name
295 reactions.

1. 10_FORMYL_THF_pc
   10-FORMYL-THF [plastid] <-> 10-FORMYL-THF [cytoplasm]

2. 2KG_ACONITATE_mc
   H+ [cytoplasm] + 2-KETOGLUTARATE [mitochondrion] + CIS-ACONITATE [cytoplasm] <-> 2-KETOGLUTARATE [cytoplasm] + H+ [mitochondrion] + CIS-ACONITATE [mitochondrion]

3. 2KG_CIT_mc
   H+ [cytoplasm] + 2-KETOGLUTARATE [mitochondrion] + Citrate [cytoplasm] <-> 2-KETOGLUTARATE [cytoplasm] + H+ [mitochondrion] + Citrate [mitochondrion]

4. 2KG_ISOCITRATE_mc
   H+ [cytoplasm] + THREO-DS-ISO-CITRATE [cytoplasm] + 2-KETOGLUTARATE [mitochondrion] <-> 2-KETOGLUTARATE [cytoplasm] + H+ [mitochondrion] + THREO-DS-ISO-CITRATE [mitochondrion]

5. 2KG_MAL_mc
   L-Malate [cytoplasm] + 2-KETOGLUTARATE [mitochondrion] <-> 2-KETOGLUTARATE [cytoplasm] + L-Malate [mitochondrion]

6. 2KG_MAL_pc
   L-Malate [cytoplasm] + 2-KETOGLUTARATE [plastid] <-> L-Malate [plastid] + 2-KETOGLUTARATE [cytoplasm]

7. 2KG_OAA_mc
   OXALACETIC_ACID [cytoplasm] + 2-KETOGLUTARATE [mitochondrion] <-> 2-KETOGLUTARATE [cytoplasm] + OXALACETIC_ACID [mitochondrion]

8. 2KG_SUC_mc
   2-KETOGLUTARATE [mitochondrion] + Succinate [cytoplasm] <-> Succinate [mitochondrion] + 2-KETOGLUTARATE [cytoplasm]

9. 2_KETOGLUTARATE_xc
   2-KETOGLUTARATE [peroxisome] <-> 2-KETOGLUTARATE [cytoplasm]

10. MAL_SUC_mc
   Succinate [cytoplasm] + L-Malate [mitochondrion] <-> L-Malate [cytoplasm] + Succinate [mitochondrion]

11. AraCoreBiomass (AraCore_Biomass_tx)
   0.108684 pMET [cytoplasm] + 0.244231 pASP [cytoplasm] + 0.0787758 pHIS [cytoplasm] + 0.164931 pILE [cytoplasm] + 0.206566 pTHR [cytoplasm] + 0.364526 pSER [cytoplasm] + 0.359404 pLEU [cytoplasm] + 0.312042 pVAL [cytoplasm] + 0.206566 pGLY [cytoplasm] + 0.237379 pPHE [cytoplasm] + 0.29439 pGLU [cytoplasm] + 0.45611 pALA [cytoplasm] + 0.248709 pARG [cytoplasm] + 0.256442 pLYS [cytoplasm] + 0.244231 pASN [cytoplasm] + 0.29439 pGLN [cytoplasm] + 0.165404 pTYR [cytoplasm] + 0.88 CAII [vacuole] + 5.24035 CELLULOSE [cytoplasm] + 0.771152 Palmitate [cytoplasm] + 0.352527 GLYCEROL-3P [cytoplasm] + 1.8 KI [vacuole] + 0.58 MGII [vacuole] + 0.737378 STARCH [plastid] + 1.13494 XYLAN [cytoplasm] + 0.455158 L-ALPHA-ALANINE [cytoplasm] + 0.0936481 L-ASPARTATE [cytoplasm] + 0.263721 Citrate [cytoplasm] + 0.00569181 Fumarate [cytoplasm] + 0.0963597 4-AMINO-BUTYRATE [cytoplasm] + 0.348854 L-Glutamine [cytoplasm] + 0.317162 L-Glutamate [cytoplasm] + 0.429659 L-Malate [cytoplasm] + 0.140571 Sucrose [cytoplasm] + 0.066457 Succinate [cytoplasm] ->

12. GLT_MAL_pc
   L-Glutamate [plastid] + L-Malate [cytoplasm] <-> L-Malate [plastid] + L-Glutamate [cytoplasm]

13. GLN_GLU_mc
   L-Glutamate [cytoplasm] + L-Glutamine [mitochondrion] <-> L-Glutamine [cytoplasm] + L-Glutamate [mitochondrion]

14. GLN_GLU_pc
   L-Glutamine [plastid] + L-Glutamate [cytoplasm] <-> L-Glutamine [cytoplasm] + L-Glutamate [plastid]

15. GLN_PROTON_vc
   H+ [vacuole] + L-Glutamine [cytoplasm] -> H+ [cytoplasm] + L-Glutamine [vacuole]

16. GLN_PROTON_rev_vc
   H+ [vacuole] + L-Glutamine [vacuole] -> L-Glutamine [cytoplasm] + H+ [cytoplasm]

17. Phloem output (Phloem_output_tx)
   0.0060198 L-ASPARTATE [cytoplasm] + 0.0039604 L-Serine [cytoplasm] + 0.00041867 L-Histidine [cytoplasm] + 0.00277228 L-Valine [cytoplasm] + 0.0240792 L-Glutamine [cytoplasm] + 0.0693069 beta-D-Glucose [cytoplasm] + 0.00041867 L-Cysteine [cytoplasm] + 0.00041867 L-Tryptophan [cytoplasm] + 0.00388119 L-ALPHA-ALANINE [cytoplasm] + 0.00041867 L-Arginine [cytoplasm] + 0.0124356 L-Glutamate [cytoplasm] + 0.00174257 L-Isoleucine [cytoplasm] + 0.00570297 L-Phenylalanine [cytoplasm] + 0.00221782 L-Lysine [cytoplasm] + 0.00041867 L-Tyrosine [cytoplasm] + 0.00689109 L-Threonine [cytoplasm] + 0.960396 H+ [extracellular] + 0.00041867 L-Proline [cytoplasm] + 0.000712871 Glycine [cytoplasm] + 0.00150495 L-Asparagine [cytoplasm] + 0.00041867 L-Methionine [cytoplasm] + 0.00205941 L-Leucine [cytoplasm] + 0.0792079 FRU [cytoplasm] + 0.00229703 4-AMINO-BUTYRATE [cytoplasm] + 0.732673 Sucrose [cytoplasm] -> 0.960396 H+ [cytoplasm]

18. L_ASPARTATE_GLU_mc
   L-Glutamate [cytoplasm] + L-ASPARTATE [mitochondrion] <-> L-ASPARTATE [cytoplasm] + L-Glutamate [mitochondrion]

19. PRO_GLU_mc
   L-Proline [mitochondrion] + L-Glutamate [cytoplasm] <-> L-Glutamate [mitochondrion] + L-Proline [cytoplasm]

20. PRO_PROTON_vc
   H+ [vacuole] + L-Proline [cytoplasm] -> H+ [cytoplasm] + L-Proline [vacuole]

21. PRO_PROTON_rev_vc
   H+ [vacuole] + L-Proline [vacuole] -> H+ [cytoplasm] + L-Proline [cytoplasm]

22. PRO_mc
   L-Proline [mitochondrion] <-> L-Proline [cytoplasm]

23. L_ASPARTATE_PROTON_vc
   L-ASPARTATE [cytoplasm] + H+ [vacuole] -> L-ASPARTATE [vacuole] + H+ [cytoplasm]

24. L_ASPARTATE_PROTON_rev_vc
   H+ [vacuole] + L-ASPARTATE [vacuole] -> L-ASPARTATE [cytoplasm] + H+ [cytoplasm]

25. L_ASPARTATE_pc
   L-ASPARTATE [plastid] <-> L-ASPARTATE [cytoplasm]

26. L_ASPARTATE_xc
   L-ASPARTATE [peroxisome] <-> L-ASPARTATE [cytoplasm]

27. GLT_PROTON_vc
   H+ [vacuole] + L-Glutamate [cytoplasm] -> H+ [cytoplasm] + L-Glutamate [vacuole]

28. GLT_PROTON_rev_vc
   H+ [vacuole] + L-Glutamate [vacuole] -> L-Glutamate [cytoplasm] + H+ [cytoplasm]

29. GLT_xc
   L-Glutamate [peroxisome] <-> L-Glutamate [cytoplasm]

30. OAA_MAL_pc
   L-Malate [cytoplasm] + OXALACETIC_ACID [plastid] <-> L-Malate [plastid] + OXALACETIC_ACID [cytoplasm]

31. OAA_ACONITATE_mc
   H+ [cytoplasm] + OXALACETIC_ACID [mitochondrion] + CIS-ACONITATE [cytoplasm] <-> OXALACETIC_ACID [cytoplasm] + H+ [mitochondrion] + CIS-ACONITATE [mitochondrion]

32. CIT_ACONITATE_mc
   CIS-ACONITATE [cytoplasm] + Citrate [mitochondrion] <-> Citrate [cytoplasm] + CIS-ACONITATE [mitochondrion]

33. ISOCITRATE_ACONITATE_mc
   CIS-ACONITATE [cytoplasm] + THREO-DS-ISO-CITRATE [mitochondrion] <-> THREO-DS-ISO-CITRATE [cytoplasm] + CIS-ACONITATE [mitochondrion]

34. MAL_ACONITATE_mc
   H+ [cytoplasm] + L-Malate [mitochondrion] + CIS-ACONITATE [cytoplasm] <-> L-Malate [cytoplasm] + H+ [mitochondrion] + CIS-ACONITATE [mitochondrion]

35. SUC_ACONITATE_mc
   H+ [cytoplasm] + CIS-ACONITATE [cytoplasm] + Succinate [mitochondrion] <-> H+ [mitochondrion] + CIS-ACONITATE [mitochondrion] + Succinate [cytoplasm]

36. OAA_SUC_mc
   OXALACETIC_ACID [mitochondrion] + Succinate [cytoplasm] <-> Succinate [mitochondrion] + OXALACETIC_ACID [cytoplasm]

37. OAA_CIT_mc
   OXALACETIC_ACID [mitochondrion] + H+ [cytoplasm] + Citrate [cytoplasm] <-> H+ [mitochondrion] + Citrate [mitochondrion] + OXALACETIC_ACID [cytoplasm]

38. CIT_ISOCITRATE_mc
   THREO-DS-ISO-CITRATE [cytoplasm] + Citrate [mitochondrion] <-> THREO-DS-ISO-CITRATE [mitochondrion] + Citrate [cytoplasm]

39. CIT_PROTON_vc
   Citrate [cytoplasm] -> Citrate [vacuole]

40. CIT_PROTON_rev_vc
   2 H+ [vacuole] + Citrate [vacuole] -> 2 H+ [cytoplasm] + Citrate [cytoplasm]

41. CIT_xc
   Citrate [peroxisome] <-> Citrate [cytoplasm]

42. MAL_CIT_mc
   H+ [cytoplasm] + Citrate [cytoplasm] + L-Malate [mitochondrion] <-> L-Malate [cytoplasm] + Citrate [mitochondrion] + H+ [mitochondrion]

43. SUC_CIT_mc
   Succinate [mitochondrion] + Citrate [cytoplasm] + H+ [cytoplasm] <-> H+ [mitochondrion] + Citrate [mitochondrion] + Succinate [cytoplasm]

44. SUC_FUM_mc
   Succinate [mitochondrion] + Fumarate [cytoplasm] <-> Succinate [cytoplasm] + Fumarate [mitochondrion]

45. SUC_ISOCITRATE_mc
   H+ [cytoplasm] + THREO-DS-ISO-CITRATE [cytoplasm] + Succinate [mitochondrion] <-> H+ [mitochondrion] + THREO-DS-ISO-CITRATE [mitochondrion] + Succinate [cytoplasm]

46. SUC_Pi_mc
   Pi [cytoplasm] + Succinate [mitochondrion] <-> Pi [mitochondrion] + Succinate [cytoplasm]

47. SUC_SO4_mc
   Succinate [mitochondrion] + Sulfate [cytoplasm] <-> Succinate [cytoplasm] + Sulfate [mitochondrion]

48. SUC_xc
   Succinate [peroxisome] <-> Succinate [cytoplasm]

49. MAL_SO4_mc
   L-Malate [mitochondrion] + Sulfate [cytoplasm] <-> Sulfate [mitochondrion] + L-Malate [cytoplasm]

50. MAL CIT reverse vc (MAL_CIT_rev_vc)
   L-Malate [cytoplasm] + Citrate [vacuole] -> Citrate [cytoplasm] + L-Malate [vacuole]

51. MAL_CIT_vc
   L-Malate [vacuole] + Citrate [cytoplasm] -> L-Malate [cytoplasm] + Citrate [vacuole]

52. MAL_ISOCITRATE_mc
   H+ [cytoplasm] + THREO-DS-ISO-CITRATE [cytoplasm] + L-Malate [mitochondrion] <-> L-Malate [cytoplasm] + H+ [mitochondrion] + THREO-DS-ISO-CITRATE [mitochondrion]

53. MAL_PROTON_vc
   L-Malate [cytoplasm] -> L-Malate [vacuole]

54. MAL_PROTON_rev_vc
   H+ [vacuole] + L-Malate [vacuole] -> L-Malate [cytoplasm] + H+ [cytoplasm]

55. MAL_Pi_mc
   Pi [cytoplasm] + L-Malate [mitochondrion] <-> L-Malate [cytoplasm] + Pi [mitochondrion]

56. MAL_xc
   L-Malate [peroxisome] <-> L-Malate [cytoplasm]

57. OAA_MAL_mc
   OXALACETIC_ACID [mitochondrion] + L-Malate [cytoplasm] <-> OXALACETIC_ACID [cytoplasm] + L-Malate [mitochondrion]

58. OAA_ISOCITRATE_mc
   OXALACETIC_ACID [mitochondrion] + H+ [cytoplasm] + THREO-DS-ISO-CITRATE [cytoplasm] <-> H+ [mitochondrion] + THREO-DS-ISO-CITRATE [mitochondrion] + OXALACETIC_ACID [cytoplasm]

59. OAA_Pi_mc
   OXALACETIC_ACID [mitochondrion] + Pi [cytoplasm] <-> Pi [mitochondrion] + OXALACETIC_ACID [cytoplasm]

60. OAA_SO4_mc
   OXALACETIC_ACID [mitochondrion] + Sulfate [cytoplasm] <-> Sulfate [mitochondrion] + OXALACETIC_ACID [cytoplasm]

61. OAA_xc
   OXALACETIC_ACID [peroxisome] <-> OXALACETIC_ACID [cytoplasm]

62. THREO_DS_ISO_CITRATE_xc
   THREO-DS-ISO-CITRATE [peroxisome] <-> THREO-DS-ISO-CITRATE [cytoplasm]

63. 2K-ADIPATE_mc (2K_ADIPATE_mc)
   2K-ADIPATE [mitochondrion] <-> 2K-ADIPATE [cytoplasm]

64. 2-METHYL-3-HYDROXY-BUTYRYL-COA_mc (2_METHYL_3_HYDROXY_BUTYRYL_COA_mc)
   2-METHYL-3-HYDROXY-BUTYRYL-COA [mitochondrion] <-> 2-METHYL-3-HYDROXY-BUTYRYL-COA [cytoplasm]

65. 2-METHYL-3-HYDROXY-BUTYRYL-COA_xc (2_METHYL_3_HYDROXY_BUTYRYL_COA_xc)
   2-METHYL-3-HYDROXY-BUTYRYL-COA [peroxisome] <-> 2-METHYL-3-HYDROXY-BUTYRYL-COA [cytoplasm]

66. 2-METHYL-ACETO-ACETYL-COA_mc (2_METHYL_ACETO_ACETYL_COA_mc)
   2-METHYL-ACETO-ACETYL-COA [mitochondrion] <-> 2-METHYL-ACETO-ACETYL-COA [cytoplasm]

67. 2-METHYL-ACETO-ACETYL-COA_xc (2_METHYL_ACETO_ACETYL_COA_xc)
   2-METHYL-ACETO-ACETYL-COA [peroxisome] <-> 2-METHYL-ACETO-ACETYL-COA [cytoplasm]

68. 3_HYDROXY_PROPIONATE_mc
   3-HYDROXY-PROPIONATE [mitochondrion] <-> 3-HYDROXY-PROPIONATE [cytoplasm]

69. 3_HYDROXY_PROPIONATE_xc
   3-HYDROXY-PROPIONATE [peroxisome] <-> 3-HYDROXY-PROPIONATE [cytoplasm]

70. 4_AMINO_BUTYRATE_mc
   4-AMINO-BUTYRATE [mitochondrion] <-> 4-AMINO-BUTYRATE [cytoplasm]

71. 4_AMINO_BUTYRATE_PROTON_vc
   H+ [vacuole] + 4-AMINO-BUTYRATE [cytoplasm] -> 4-AMINO-BUTYRATE [vacuole] + H+ [cytoplasm]

72. 4_AMINO_BUTYRATE_PROTON_rev_vc
   H+ [vacuole] + 4-AMINO-BUTYRATE [vacuole] -> 4-AMINO-BUTYRATE [cytoplasm] + H+ [cytoplasm]

73. 5_METHYL_THF_pc
   5-METHYL-THF [plastid] <-> 5-METHYL-THF [cytoplasm]

74. ACETALD_mc
   Acetaldehyde [mitochondrion] <-> Acetaldehyde [cytoplasm]

75. ACET_mc
   Acetate [mitochondrion] <-> Acetate [cytoplasm]

76. ACET_pc
   Acetate [plastid] <-> Acetate [cytoplasm]

77. ACET_xc
   Acetate [peroxisome] <-> Acetate [cytoplasm]

78. ADP_pc
   ADP [plastid] <-> ADP [cytoplasm]

79. AMP_ATP_xc
   AMP [peroxisome] + ATP [cytoplasm] <-> ATP [peroxisome] + AMP [cytoplasm]

80. AMP_pc
   AMP [plastid] <-> AMP [cytoplasm]

81. ARG_mc
   L-Arginine [mitochondrion] <-> L-Arginine [cytoplasm]

82. ARG_CITRULLINE_mc
   L-Arginine [mitochondrion] + L-CITRULLINE [cytoplasm] <-> L-CITRULLINE [mitochondrion] + L-Arginine [cytoplasm]

83. ARG_HIS_mc
   L-Histidine [cytoplasm] + L-Arginine [mitochondrion] <-> L-Histidine [mitochondrion] + L-Arginine [cytoplasm]

84. ARG_LYS_mc
   L-Arginine [mitochondrion] + L-Lysine [cytoplasm] <-> L-Arginine [cytoplasm] + L-Lysine [mitochondrion]

85. ARG_ORNITHINE_mc
   L-Arginine [mitochondrion] + L-ORNITHINE [cytoplasm] <-> L-ORNITHINE [mitochondrion] + L-Arginine [cytoplasm]

86. ARG_PROTON_vc
   H+ [vacuole] + L-Arginine [cytoplasm] -> H+ [cytoplasm] + L-Arginine [vacuole]

87. ARG_PROTON_rev_vc
   H+ [vacuole] + L-Arginine [vacuole] -> H+ [cytoplasm] + L-Arginine [cytoplasm]

88. ARG_pc
   L-Arginine [plastid] <-> L-Arginine [cytoplasm]

89. HIS_ORNITHINE_mc
   L-ORNITHINE [cytoplasm] + L-Histidine [mitochondrion] <-> L-Histidine [cytoplasm] + L-ORNITHINE [mitochondrion]

90. HIS_CITRULLINE_mc
   L-Histidine [mitochondrion] + L-CITRULLINE [cytoplasm] <-> L-CITRULLINE [mitochondrion] + L-Histidine [cytoplasm]

91. HIS_PROTON_vc
   L-Histidine [cytoplasm] + H+ [vacuole] -> L-Histidine [vacuole] + H+ [cytoplasm]

92. HIS_PROTON_rev_vc
   H+ [vacuole] + L-Histidine [vacuole] -> L-Histidine [cytoplasm] + H+ [cytoplasm]

93. HIS_pc
   L-Histidine [plastid] <-> L-Histidine [cytoplasm]

94. ORNITHINE_CITRULLINE_mc
   L-ORNITHINE [mitochondrion] + L-CITRULLINE [cytoplasm] <-> L-ORNITHINE [cytoplasm] + L-CITRULLINE [mitochondrion]

95. LYS_ORNITHINE_mc
   L-ORNITHINE [cytoplasm] + L-Lysine [mitochondrion] <-> L-ORNITHINE [mitochondrion] + L-Lysine [cytoplasm]

96. LYS_PROTON_vc
   H+ [vacuole] + L-Lysine [cytoplasm] -> L-Lysine [vacuole] + H+ [cytoplasm]

97. LYS_PROTON_rev_vc
   H+ [vacuole] + L-Lysine [vacuole] -> L-Lysine [cytoplasm] + H+ [cytoplasm]

98. LYS_pc
   L-Lysine [plastid] <-> L-Lysine [cytoplasm]

99. ORNITHINE_CITRULLINE_pc
   L-ORNITHINE [plastid] + L-CITRULLINE [cytoplasm] <-> L-ORNITHINE [cytoplasm] + L-CITRULLINE [plastid]

100. L_CITRULLINE_pc
   L-CITRULLINE [plastid] <-> L-CITRULLINE [cytoplasm]

101. ATP_ADP_Pi_pc
   Pi [cytoplasm] + ATP [plastid] + ADP [cytoplasm] <-> Pi [plastid] + ATP [cytoplasm] + ADP [plastid]

102. ATP_ADP_mc
   ATP [mitochondrion] + ADP [cytoplasm] <-> ADP [mitochondrion] + ATP [cytoplasm]

103. ATP_AMP_mc
   ATP [mitochondrion] + AMP [cytoplasm] <-> ATP [cytoplasm] + AMP [mitochondrion]

104. ATP_pc
   ATP [plastid] <-> ATP [cytoplasm]

105. CO2_ec
   CARBON-DIOXIDE [extracellular] <-> CARBON-DIOXIDE [cytoplasm]

106. CO2_mc
   CARBON-DIOXIDE [mitochondrion] <-> CARBON-DIOXIDE [cytoplasm]

107. CO2_pc
   CARBON-DIOXIDE [plastid] <-> CARBON-DIOXIDE [cytoplasm]

108. CO2_xc
   CARBON-DIOXIDE [peroxisome] <-> CARBON-DIOXIDE [cytoplasm]

109. Phytenate transport (CPD_14927_pc)
   phytenate [plastid] <-> phytenate [cytoplasm]

110. Phytenate transport (CPD_14927_xc)
   phytenate [peroxisome] <-> phytenate [cytoplasm]

111. CYS_mc
   L-Cysteine [mitochondrion] <-> L-Cysteine [cytoplasm]

112. CYS_PROTON_vc
   L-Cysteine [cytoplasm] + H+ [vacuole] -> H+ [cytoplasm] + L-Cysteine [vacuole]

113. CYS_PROTON_rev_vc
   L-Cysteine [vacuole] + H+ [vacuole] -> L-Cysteine [cytoplasm] + H+ [cytoplasm]

114. Ca_ec
   CAII [extracellular] -> CAII [cytoplasm]

115. CA2_rev_vc
   3 H+ [vacuole] + CAII [cytoplasm] -> 3 H+ [cytoplasm] + CAII [vacuole]

116. DHAP_Pi_pc
   DIHYDROXY-ACETONE-PHOSPHATE [plastid] + Pi [cytoplasm] <-> DIHYDROXY-ACETONE-PHOSPHATE [cytoplasm] + Pi [plastid]

117. DHAP_3PGA_pc
   3-Phosphoglycerate [cytoplasm] + DIHYDROXY-ACETONE-PHOSPHATE [plastid] <-> 3-Phosphoglycerate [plastid] + DIHYDROXY-ACETONE-PHOSPHATE [cytoplasm]

118. 3PGA_Pi_pc
   Pi [cytoplasm] + 3-Phosphoglycerate [plastid] <-> 3-Phosphoglycerate [cytoplasm] + Pi [plastid]

119. GAP_3PGA_pc
   Glyceraldehyde3-phosphate [plastid] + 3-Phosphoglycerate [cytoplasm] <-> 3-Phosphoglycerate [plastid] + Glyceraldehyde3-phosphate [cytoplasm]

120. GAP_Pi_pc
   Glyceraldehyde3-phosphate [plastid] + Pi [cytoplasm] <-> Pi [plastid] + Glyceraldehyde3-phosphate [cytoplasm]

121. DIACYLGLYCEROL_pr
   1,2-Diacyl-sn-glycerol [plastid] <-> 1,2-Diacyl-sn-glycerol [endoplasmic reticulum]

122. dTMP_mc (DTMP_mc)
   dTMP [mitochondrion] <-> dTMP [cytoplasm]

123. dUMP_mc (DUMP_mc)
   dUMP [mitochondrion] <-> dUMP [cytoplasm]

124. dUMP_pc (DUMP_pc)
   dUMP [plastid] <-> dUMP [cytoplasm]

125. FORMATE_mc
   Formate [mitochondrion] <-> Formate [cytoplasm]

126. FORMATE_pc
   Formate [plastid] <-> Formate [cytoplasm]

127. FUM_pc
   Fumarate [plastid] <-> Fumarate [cytoplasm]

128. FUM_PROTON_vc
   2 H+ [vacuole] + Fumarate [cytoplasm] <-> 2 H+ [cytoplasm] + Fumarate [vacuole]

129. Fatty_Acids_pc
   Fatty-Acids [plastid] <-> Fatty-Acids [cytoplasm]

130. G6P_Pi_pc
   GLC-6-P [plastid] + Pi [cytoplasm] <-> GLC-6-P [cytoplasm] + Pi [plastid]

131. GLC_pc
   beta-D-Glucose [plastid] <-> beta-D-Glucose [cytoplasm]

132. GLC_PROTON_rev_vc
   H+ [vacuole] + beta-D-Glucose [cytoplasm] -> beta-D-Glucose [vacuole] + H+ [cytoplasm]

133. GLC_vc
   beta-D-Glucose [vacuole] -> beta-D-Glucose [cytoplasm]

134. Glucose transport (GLC_tr)
   beta-D-Glucose [cytoplasm] -> beta-D-Glucose [extracellular]

135. GLC_ec
   H+ [extracellular] + beta-D-Glucose [extracellular] -> beta-D-Glucose [cytoplasm] + H+ [cytoplasm]

136. GLUTACONYL_COA_mc
   CO-A [cytoplasm] + GLUTACONYL-COA [mitochondrion] <-> GLUTACONYL-COA [cytoplasm] + CO-A [mitochondrion]

137. GLUTACONYL_COA_xc
   GLUTACONYL-COA [peroxisome] + CO-A [cytoplasm] <-> CO-A [peroxisome] + GLUTACONYL-COA [cytoplasm]

138. GLYCEROL 3P pc (GLYCEROL_3P_mc)
   GLYCEROL-3P [mitochondrion] <-> GLYCEROL-3P [cytoplasm]

139. GLYCEROL_3P_pc
   GLYCEROL-3P [plastid] <-> GLYCEROL-3P [cytoplasm]

140. GLYCOLLATE_pc
   Glycolate [plastid] <-> Glycolate [cytoplasm]

141. GLYCERATE_GLYCOLLATE_pc
   Glycerate [cytoplasm] + Glycolate [plastid] <-> Glycolate [cytoplasm] + Glycerate [plastid]

142. Glycolate_xc
   Glycolate [peroxisome] <-> Glycolate [cytoplasm]

143. GLY_mc
   Glycine [mitochondrion] <-> Glycine [cytoplasm]

144. GLY_PROTON_vc
   H+ [vacuole] + Glycine [cytoplasm] -> H+ [cytoplasm] + Glycine [vacuole]

145. GLY_PROTON_rev_vc
   H+ [vacuole] + Glycine [vacuole] -> Glycine [cytoplasm] + H+ [cytoplasm]

146. GLY_pc
   Glycine [plastid] <-> Glycine [cytoplasm]

147. GLY_xc
   Glycine [peroxisome] <-> Glycine [cytoplasm]

148. GMP_pc
   GMP [plastid] <-> GMP [cytoplasm]

149. Glycerate_xc
   Glycerate [peroxisome] <-> Glycerate [cytoplasm]

150. H2O_ec
   H2O [extracellular] <-> H2O [cytoplasm]

151. H2O_mc
   H2O [mitochondrion] <-> H2O [cytoplasm]

152. H2O_pc
   H2O [plastid] <-> H2O [cytoplasm]

153. H2O_xc
   H2O [peroxisome] <-> H2O [cytoplasm]

154. HOMO_CYS_pc
   HOMO-CYS [plastid] <-> HOMO-CYS [cytoplasm]

155. plastidic HS diffusion (HS_pc)
   H2S [plastid] <-> H2S [cytoplasm]

156. Hydrogen sulfide demand (H2S_c_demand)
   H2S [cytoplasm] -> Hydrogen Sulfide [cell]

157. H_im
   H+ [mitochondrial intermembrane space] -> H+ [mitochondrion]

158. H_mc
   H+ [cytoplasm] -> H+ [mitochondrion]

159. H_pc
   H+ [plastid] <-> H+ [cytoplasm]

160. H_xc
   H+ [peroxisome] <-> H+ [cytoplasm]

161. ILE_mc
   L-Isoleucine [mitochondrion] <-> L-Isoleucine [cytoplasm]

162. ILE_PROTON_vc
   H+ [vacuole] + L-Isoleucine [cytoplasm] -> H+ [cytoplasm] + L-Isoleucine [vacuole]

163. ILE_PROTON_rev_vc
   H+ [vacuole] + L-Isoleucine [vacuole] -> L-Isoleucine [cytoplasm] + H+ [cytoplasm]

164. ILE_pc
   L-Isoleucine [plastid] <-> L-Isoleucine [cytoplasm]

165. INORGPYROPHOSPHAT-RXN:Inorganic pyrophosphatase (INORGPYROPHOSPHAT_RXN_c), EC 3.6.1.1
   H2O + PPi -> H+ + 2 Pi  (cytoplasm)

166. INORGPYROPHOSPHAT-RXN:Inorganic pyrophosphatase (INORGPYROPHOSPHAT_RXN_p), EC 3.6.1.1
   PPi + H2O -> H+ + 2 Pi  (plastid)

167. INORGPYROPHOSPHAT-RXN:Inorganic pyrophosphatase (INORGPYROPHOSPHAT_RXN_x), EC 3.6.1.1
   H2O + PPi -> H+ + 2 Pi  (peroxisome)

168. ISOBUTYRYL-COA_mc (ISOBUTYRYL_COA_mc)
   ISOBUTYRYL-COA [mitochondrion] <-> ISOBUTYRYL-COA [cytoplasm]

169. ISOBUTYRYL-COA_xc (ISOBUTYRYL_COA_xc)
   ISOBUTYRYL-COA [peroxisome] <-> ISOBUTYRYL-COA [cytoplasm]

170. K_ec
   KI [extracellular] + H+ [extracellular] -> H+ [cytoplasm] + KI [cytoplasm]

171. K_rev_vc
   KI [cytoplasm] + H+ [vacuole] -> H+ [cytoplasm] + KI [vacuole]

172. LEU_mc
   L-Leucine [mitochondrion] <-> L-Leucine [cytoplasm]

173. LEU_PROTON_vc
   H+ [vacuole] + L-Leucine [cytoplasm] -> L-Leucine [vacuole] + H+ [cytoplasm]

174. LEU_PROTON_rev_vc
   H+ [vacuole] + L-Leucine [vacuole] -> H+ [cytoplasm] + L-Leucine [cytoplasm]

175. LEU_pc
   L-Leucine [plastid] <-> L-Leucine [cytoplasm]

176. METHYLENE_THF_mc
   METHYLENE-THF [mitochondrion] <-> METHYLENE-THF [cytoplasm]

177. METHYLENE_THF_pc
   METHYLENE-THF [plastid] <-> METHYLENE-THF [cytoplasm]

178. MET_pc
   L-Methionine [plastid] <-> L-Methionine [cytoplasm]

179. MET_PROTON_vc
   H+ [vacuole] + L-Methionine [cytoplasm] -> L-Methionine [vacuole] + H+ [cytoplasm]

180. MET_PROTON_rev_vc
   H+ [vacuole] + L-Methionine [vacuole] -> H+ [cytoplasm] + L-Methionine [cytoplasm]

181. Mg_ec
   MGII [extracellular] -> MGII [cytoplasm]

182. MG2_rev_vc
   2 H+ [vacuole] + MGII [cytoplasm] -> 2 H+ [cytoplasm] + MGII [vacuole]

183. NH4_ec
   NH3 [extracellular] -> NH3 [cytoplasm]

184. NH4_mc
   NH3 [mitochondrion] <-> NH3 [cytoplasm]

185. NH4_pc
   NH3 [plastid] <-> NH3 [cytoplasm]

186. NH4_vc
   NH3 [vacuole] <-> NH3 [cytoplasm]

187. NITRITE_pc
   H+ [cytoplasm] + Nitrite [cytoplasm] -> Nitrite [plastid] + H+ [plastid]

188. Nitrate_ec
   Nitrate [extracellular] + 2 H+ [extracellular] -> 2 H+ [cytoplasm] + Nitrate [cytoplasm]

189. NITRATE_PROTON_rev_vc
   H+ [vacuole] + 2 Nitrate [cytoplasm] -> 2 Nitrate [vacuole] + H+ [cytoplasm]

190. NITRATE_vc
   Nitrate [vacuole] -> Nitrate [cytoplasm]

191. O2_ec
   OXYGEN-MOLECULE [extracellular] <-> OXYGEN-MOLECULE [cytoplasm]

192. O2_mc
   OXYGEN-MOLECULE [mitochondrion] <-> OXYGEN-MOLECULE [cytoplasm]

193. O2_pc
   OXYGEN-MOLECULE [plastid] <-> OXYGEN-MOLECULE [cytoplasm]

194. O2_xc
   OXYGEN-MOLECULE [peroxisome] <-> OXYGEN-MOLECULE [cytoplasm]

195. PALMITATE_pc
   Palmitate [plastid] <-> Palmitate [cytoplasm]

196. PALMITATE_xc
   Palmitate [peroxisome] <-> Palmitate [cytoplasm]

197. PEP_Pi_pc
   PHOSPHO-ENOL-PYRUVATE [plastid] + Pi [cytoplasm] <-> Pi [plastid] + PHOSPHO-ENOL-PYRUVATE [cytoplasm]

198. PHE_pc
   L-Phenylalanine [plastid] <-> L-Phenylalanine [cytoplasm]

199. PHE_PROTON_vc
   H+ [vacuole] + L-Phenylalanine [cytoplasm] -> L-Phenylalanine [vacuole] + H+ [cytoplasm]

200. PHE_PROTON_rev_vc
   H+ [vacuole] + L-Phenylalanine [vacuole] -> L-Phenylalanine [cytoplasm] + H+ [cytoplasm]

201. PHOSPHORYL-CHOLINE_mc (PHOSPHORYL_CHOLINE_mc)
   PHOSPHORYL-CHOLINE [mitochondrion] <-> PHOSPHORYL-CHOLINE [cytoplasm]

202. PHOSPHORYL-ETHANOLAMINE_mc (PHOSPHORYL_ETHANOLAMINE_mc)
   PHOSPHORYL-ETHANOLAMINE [mitochondrion] <-> PHOSPHORYL-ETHANOLAMINE [cytoplasm]

203. PROPIONYL-COA_mc (PROPIONYL_COA_mc)
   PROPIONYL-COA [mitochondrion] <-> PROPIONYL-COA [cytoplasm]

204. PROPIONYL-COA_xc (PROPIONYL_COA_xc)
   PROPIONYL-COA [peroxisome] <-> PROPIONYL-COA [cytoplasm]

205. PROTON_PPi_rev_vc
   PPi [cytoplasm] + H2O [cytoplasm] -> H+ [vacuole] + 2 Pi [cytoplasm]

206. PYRUVATE_PROTON_mc
   H+ [mitochondrion] + Pyruvate [mitochondrion] <-> H+ [cytoplasm] + Pyruvate [cytoplasm]

207. PYRUVATE_pc
   Pyruvate [plastid] <-> Pyruvate [cytoplasm]

208. Photon_ep
   Photon [extracellular] -> Photon [plastid]

209. Pi_PROTON_mc
   Pi [mitochondrion] + H+ [mitochondrion] <-> H+ [cytoplasm] + Pi [cytoplasm]

210. Pi_ec
   3 H+ [extracellular] + Pi [extracellular] -> 3 H+ [cytoplasm] + Pi [cytoplasm]

211. Pi_xc
   Pi [peroxisome] <-> Pi [cytoplasm]

212. RXN0-5330:NADH dehydrogenase (ubiquinone) (RXN0_5330_NADP_c), EC 1.6.5.-
   H+ [cytoplasm] + UBIQUINONE [mitochondrion innermembrane interacting with inter membrane space] + NADPH [cytoplasm] -> UBIQUINOL [mitochondrion innermembrane interacting with inter membrane space] + NADP [cytoplasm]

213. RXN0-5330:NADH dehydrogenase (ubiquinone) (RXN0_5330_NADP_mc), EC 1.6.5.-
   H+ [mitochondrion] + NADPH [mitochondrion] + UBIQUINONE [mitochondrion innermembrane interacting with inter membrane space] -> UBIQUINOL [mitochondrion innermembrane interacting with inter membrane space] + NADP [mitochondrion]

214. RXN0-5330:NADH dehydrogenase (ubiquinone) (RXN0_5330_NADP_mi), EC 1.6.5.-
   H+ [mitochondrion] + NADPH [mitochondrion] + UBIQUINONE [mitochondrion innermembrane interacting with cristal space] -> UBIQUINOL [mitochondrion innermembrane interacting with cristal space] + NADP [mitochondrion]

215. RXN0-5330:NADH dehydrogenase (ubiquinone) (RXN0_5330_NAD_mc), EC 1.6.5.-
   H+ [mitochondrion] + UBIQUINONE [mitochondrion innermembrane interacting with inter membrane space] + NADH [mitochondrion] -> UBIQUINOL [mitochondrion innermembrane interacting with inter membrane space] + NAD [mitochondrion]

216. RXN0-5330:NADH dehydrogenase (ubiquinone) (RXN0_5330_NAD_mi), EC 1.6.5.-
   H+ [mitochondrion] + UBIQUINONE [mitochondrion innermembrane interacting with cristal space] + NADH [mitochondrion] -> UBIQUINOL [mitochondrion innermembrane interacting with cristal space] + NAD [mitochondrion]

217. RXN-12486 (RXN_12486_c)
   GDP-D-GLUCOSE + Pi -> H+ + GLC-1-P + GDP  (cytoplasm)

218. RXN_14351_pc
   MALTOSE [plastid] -> MALTOSE [cytoplasm]

219. Maltose transport (MALTOSE_ec)
   MALTOSE [cytoplasm] -> Maltose [extracellular]

220. SERINE-GLYOXYLATE-AMINOTRANSFERASE-RXN:Serine--glyoxylate aminotransferase (SERINE_GLYOXYLATE_AMINOTRANSFERASE_RXN_x), EC 2.6.1.45
   Glyoxalate + L-Serine -> OH-PYR + Glycine  (peroxisome)

221. SER_mc
   L-Serine [mitochondrion] <-> L-Serine [cytoplasm]

222. SER_PROTON_vc
   H+ [vacuole] + L-Serine [cytoplasm] -> L-Serine [vacuole] + H+ [cytoplasm]

223. SER_PROTON_rev_vc
   H+ [vacuole] + L-Serine [vacuole] -> L-Serine [cytoplasm] + H+ [cytoplasm]

224. SER_pc
   L-Serine [plastid] <-> L-Serine [cytoplasm]

225. SER_xc
   L-Serine [peroxisome] <-> L-Serine [cytoplasm]

226. SO4_ec
   Sulfate [extracellular] + 3 H+ [extracellular] -> 3 H+ [cytoplasm] + Sulfate [cytoplasm]

227. SO4_pc
   Sulfate [plastid] <-> Sulfate [cytoplasm]

228. THF_mc
   Tetrahydrofolate [mitochondrion] <-> Tetrahydrofolate [cytoplasm]

229. THF_pc
   Tetrahydrofolate [plastid] <-> Tetrahydrofolate [cytoplasm]

230. THR_pc
   L-Threonine [plastid] <-> L-Threonine [cytoplasm]

231. THR_PROTON_vc
   H+ [vacuole] + L-Threonine [cytoplasm] -> L-Threonine [vacuole] + H+ [cytoplasm]

232. THR_PROTON_rev_vc
   L-Threonine [vacuole] + H+ [vacuole] -> H+ [cytoplasm] + L-Threonine [cytoplasm]

233. TRP_pc
   L-Tryptophan [plastid] <-> L-Tryptophan [cytoplasm]

234. TRP_PROTON_vc
   H+ [vacuole] + L-Tryptophan [cytoplasm] -> H+ [cytoplasm] + L-Tryptophan [vacuole]

235. TRP_PROTON_rev_vc
   H+ [vacuole] + L-Tryptophan [vacuole] -> L-Tryptophan [cytoplasm] + H+ [cytoplasm]

236. TYR_pc
   L-Tyrosine [plastid] <-> L-Tyrosine [cytoplasm]

237. TYR_PROTON_vc
   H+ [vacuole] + L-Tyrosine [cytoplasm] -> L-Tyrosine [vacuole] + H+ [cytoplasm]

238. TYR_PROTON_rev_vc
   H+ [vacuole] + L-Tyrosine [vacuole] -> H+ [cytoplasm] + L-Tyrosine [cytoplasm]

239. UREA_mc
   Urea [mitochondrion] <-> Urea [cytoplasm]

240. VAL_mc
   L-Valine [mitochondrion] <-> L-Valine [cytoplasm]

241. VAL_PROTON_vc
   H+ [vacuole] + L-Valine [cytoplasm] -> L-Valine [vacuole] + H+ [cytoplasm]

242. VAL_PROTON_rev_vc
   H+ [vacuole] + L-Valine [vacuole] -> H+ [cytoplasm] + L-Valine [cytoplasm]

243. VAL_pc
   L-Valine [plastid] <-> L-Valine [cytoplasm]

244. WATER_vc
   H2O [vacuole] <-> H2O [cytoplasm]

245. X5P_Pi_pc
   XYLULOSE-5-PHOSPHATE [plastid] + Pi [cytoplasm] <-> XYLULOSE-5-PHOSPHATE [cytoplasm] + Pi [plastid]

246. pALA_biomass
   Protein tranlocation cost + Protein polymerisation cost + H2O + Protein processing cost + Charged ALA tRNAs -> 2 H+ + ALA_tRNAs + pALA  (cytoplasm)

247. pARG_biomass
   Charged ARG tRNAs + Protein polymerisation cost + Protein tranlocation cost + H2O + Protein processing cost -> ARG_tRNAs + 2 H+ + pARG  (cytoplasm)

248. pASN_biomass
   Protein tranlocation cost + Protein polymerisation cost + Protein processing cost + H2O + Charged ASN tRNAs -> 2 H+ + ASN_tRNAs + pASN  (cytoplasm)

249. pASP_biomass
   Charged ASP tRNAs + Protein tranlocation cost + Protein polymerisation cost + H2O + Protein processing cost -> 2 H+ + pASP + ASP_tRNAs  (cytoplasm)

250. pCYS_biomass
   Charged CYS tRNAs + Protein tranlocation cost + H2O + Protein polymerisation cost + Protein processing cost -> 2 H+ + Charged CYS tRNAs + pCYS  (cytoplasm)

251. pGLN_biomass
   Protein tranlocation cost + Protein polymerisation cost + H2O + Protein processing cost + Charged GLN tRNAs -> 2 H+ + pGLN + GLN_tRNAs  (cytoplasm)

252. pGLU_biomass
   Charged GLT tRNAs + Protein tranlocation cost + Protein polymerisation cost + H2O + Protein processing cost -> 2 H+ + pGLU + GLT_tRNAs  (cytoplasm)

253. pGLY_biomass
   Charged GLY tRNAs + Protein polymerisation cost + Protein tranlocation cost + H2O + Protein processing cost -> 2 H+ + GLY_tRNAs + pGLY  (cytoplasm)

254. pHIS_biomass
   H2O + Protein tranlocation cost + Protein polymerisation cost + Protein processing cost + Charged HIS tRNAs -> 2 H+ + HIS_tRNAs + pHIS  (cytoplasm)

255. pILE_biomass
   Charged ILE tRNAs + H2O + Protein tranlocation cost + Protein processing cost + Protein polymerisation cost -> 2 H+ + pILE + ILE_tRNAs  (cytoplasm)

256. pLEU_biomass
   Charged LEU tRNAs + Protein polymerisation cost + Protein tranlocation cost + H2O + Protein processing cost -> 2 H+ + LEU_tRNAs + pLEU  (cytoplasm)

257. pLYS_biomass
   Charged LYS tRNAs + Protein tranlocation cost + H2O + Protein processing cost + Protein polymerisation cost -> 2 H+ + LYS_tRNAs + pLYS  (cytoplasm)

258. pMET_biomass
   Protein tranlocation cost + Charged MET tRNAs + Protein polymerisation cost + H2O + Protein processing cost -> 2 H+ + pMET + MET_tRNAs  (cytoplasm)

259. pPHE_biomass
   Charged PHE tRNAs + Protein tranlocation cost + H2O + Protein polymerisation cost + Protein processing cost -> 2 H+ + pPHE + PHE_tRNAs  (cytoplasm)

260. pPRO_biomass
   Charged PRO tRNAs + Protein tranlocation cost + Protein polymerisation cost + Protein processing cost + H2O -> 2 H+ + pPRO + Charged PRO tRNAs  (cytoplasm)

261. pSER_biomass
   Protein tranlocation cost + Protein processing cost + H2O + Protein polymerisation cost + Charged SER tRNAs -> 2 H+ + pSER + SER_tRNAs  (cytoplasm)

262. pTHR_biomass
   Protein tranlocation cost + H2O + Protein processing cost + Charged THR tRNAs + Protein polymerisation cost -> 2 H+ + THR_tRNAs + pTHR  (cytoplasm)

263. pTRP_biomass
   Charged TRP tRNAs + Protein tranlocation cost + H2O + Protein processing cost + Protein polymerisation cost -> 2 H+ + Charged TRP tRNAs + pTRP  (cytoplasm)

264. pTYR_biomass
   Charged TYR tRNAs + Protein polymerisation cost + Protein tranlocation cost + H2O + Protein processing cost -> 2 H+ + TYR_tRNAs + pTYR  (cytoplasm)

265. pVAL_biomass
   H2O + Protein polymerisation cost + Protein tranlocation cost + Charged VAL tRNAs + Protein processing cost -> 2 H+ + pVAL + VAL_tRNAs  (cytoplasm)

266. 2.1.1.104-caffeoyl-CoA O-methyltransferase (CAFFEOYL_COA_O_METHYLTRANSFERASE_RXN_c)
   CAFFEOYL-COA + S-ADENOSYLMETHIONINE -> FERULOYL-COA + ADENOSYL-HOMO-CYS + H+  (cytoplasm)

267. isopentenyl pyrophosphate transporter (IPP_pc)
   DELTA3-ISOPENTENYL-PP [cytoplasm] <-> DELTA3-ISOPENTENYL-PP [plastid]

268. L_1_PHOSPHATIDYL_ETHANOLAMINE_rc
   L-1-PHOSPHATIDYL-ETHANOLAMINE [endoplasmic reticulum] -> L-1-PHOSPHATIDYL-ETHANOLAMINE [cytoplasm]

269. L_1_PHOSPHATIDYL_ETHANOLAMINE_mc
   L-1-PHOSPHATIDYL-ETHANOLAMINE [cytoplasm] -> L-1-PHOSPHATIDYL-ETHANOLAMINE [mitochondrion]

270. L-galactono-1,4-lactone transporter (CPD_330_mc)
   L-galactono-1,4-lactone [cytoplasm] -> L-galactono-1,4-lactone [mitochondrion]

271. ASCORBATE transporter (ASCORBATE_mc)
   L-Ascorbate [mitochondrion] -> L-Ascorbate [cytoplasm]

272. ASCORBATE transporter (ASCORBATE_pc)
   L-Ascorbate [cytoplasm] -> L-Ascorbate [plastid]

273. Gamma-glutamylcysteine transporter (L_GAMMA_GLUTAMYLCYSTEINE_pc)
   Gamma-glutamylcysteine [plastid] -> Gamma-glutamylcysteine [cytoplasm]

274. Glutathione transporter (GLUTATHIONE_mc)
   GSH [cytoplasm] -> GSH [mitochondrion]

275. Hydrogen sulfide demand (H2S_p_demand)
   H2S [plastid] -> Hydrogen Sulfide [cell]

276. HYDROGEN PEROXIDE demand (H2O2_p_demand)
   HYDROGEN-PEROXIDE [plastid] -> Hydrogen peroxide [cell]

277. HYDROGEN PEROXIDE demand (H2O2_m_demand)
   HYDROGEN-PEROXIDE [mitochondrion] -> Hydrogen peroxide [cell]

278. HYDROGEN PEROXIDE demand (H2O2_x_demand)
   HYDROGEN-PEROXIDE [peroxisome] -> Hydrogen peroxide [cell]

279. HYDROGEN PEROXIDE demand (H2O2_c_demand)
   HYDROGEN-PEROXIDE [cytoplasm] -> Hydrogen peroxide [cell]

280. Superoxide cytosol demand (Super_oxide_c_demand)
   SUPER-OXIDE [cytoplasm] -> Super oxide anion [cell]

281. Super oxide plastid demand (Super_oxide_p_demand)
   SUPER-OXIDE [plastid] -> Super oxide anion [cell]

282. Sulfite plastid demand (SO3_p_demand)
   Sulfite [plastid] -> Sulfite [cell]

283. Sulfite mitochondrial demand (SO3_m_demand)
   Sulfite [mitochondrion] -> Sulfite [cell]

284. ASN_PROTON_rev_vc
   H+ [vacuole] + L-Asparagine [vacuole] -> H+ [cytoplasm] + L-Asparagine [cytoplasm]

285. ASN_PROTON_vc
   H+ [vacuole] + L-Asparagine [cytoplasm] -> L-Asparagine [vacuole] + H+ [cytoplasm]

286. FRU_PROTON_rev_vc
   H+ [vacuole] + FRU [cytoplasm] -> FRU [vacuole] + H+ [cytoplasm]

287. FRU_vc
   FRU [vacuole] -> FRU [cytoplasm]

288. Fructose transport (FRU_tr)
   FRU [cytoplasm] -> Fructose [extracellular]

289. L_ALPHA_ALANINE_PROTON_rev_vc
   H+ [vacuole] + L-ALPHA-ALANINE [vacuole] -> H+ [cytoplasm] + L-ALPHA-ALANINE [cytoplasm]

290. L_ALPHA_ALANINE_PROTON_vc
   H+ [vacuole] + L-ALPHA-ALANINE [cytoplasm] -> H+ [cytoplasm] + L-ALPHA-ALANINE [vacuole]

291. SUCROSE_PROTON_rev_vc
   H+ [vacuole] + Sucrose [vacuole] -> H+ [cytoplasm] + Sucrose [cytoplasm]

292. SUCROSE_PROTON_vc
   H+ [vacuole] + Sucrose [cytoplasm] -> H+ [cytoplasm] + Sucrose [vacuole]

293. Sucrose transport (Sucrose_tr)
   Sucrose [cytoplasm] -> Sucrose [extracellular]

294. Sucrose_ec
   H+ [extracellular] + Sucrose [extracellular] -> Sucrose [cytoplasm] + H+ [cytoplasm]

295. Extracellular invertase (CWINV1)
   Sucrose + H2O -> beta-D-Glucose + Fructose  (extracellular)